KBase model GCF_001281115.1: Fatty acid elongation
Organism: Arthrobacter sp. 'calajunan'
18 reactions and 19 genes.
The model file names no subsystems; reactions are grouped by the subsystem or pathway that their identifiers have in BiGG, VMH, KEGG or MetaCyc, so a group may be only a fragment of its pathway.

- NAD + (S)-3-Hydroxyhexadecanoyl-CoA ⇌ NADH + H+ + 3-Oxopalmitoyl-CoA in the cytosol. (S)-3-Hydroxyhexadecanoyl-CoA:NAD+ oxidoreductase (EC 1.1.1.211, 1.1.1.35), encoded by AFL94_RS02825 and AFL94_RS10475 and AFL94_RS09355 and AFL94_RS01855.
- Acetyl-CoA + Myristoyl-CoA ⇌ CoA + 3-Oxopalmitoyl-CoA in the cytosol. myristoyl-CoA:acetylCoA C-myristoyltransferase (EC 2.3.1.155, 2.3.1.16), encoded by AFL94_RS16440 and AFL94_RS14580 and AFL94_RS08080 and AFL94_RS16385 and AFL94_RS07510 and AFL94_RS01990 and AFL94_RS12595 and AFL94_RS17135 and AFL94_RS10470 and AFL94_RS17555 and AFL94_RS09865.
- Acetyl-CoA + Hexanoyl-CoA ⇌ CoA + 3-Oxooctanoyl-CoA in the cytosol. Hexanoyl-CoA:acetyl-CoA C-acyltransferase (EC 2.3.1.16), encoded by AFL94_RS16440 and AFL94_RS14580 and AFL94_RS08080 and AFL94_RS16385 and AFL94_RS07510 and AFL94_RS01990 and AFL94_RS12595 and AFL94_RS17135 and AFL94_RS10470 and AFL94_RS17555 and AFL94_RS09865.
- NAD + (S)-Hydroxyoctanoyl-CoA ⇌ NADH + H+ + 3-Oxooctanoyl-CoA in the cytosol. (S)-Hydroxyoctanoyl-CoA:NAD+ oxidoreductase (EC 1.1.1.211, 1.1.1.35), encoded by AFL94_RS02825 and AFL94_RS10475 and AFL94_RS09355 and AFL94_RS01855.
- (S)-Hydroxydecanoyl-CoA ⇌ H2O + (2E)-Decenoyl-CoA in the cytosol. (S)-Hydroxydecanoyl-CoA hydro-lyase (EC 4.2.1.17, 4.2.1.74), encoded by AFL94_RS12590 and AFL94_RS12465 and AFL94_RS16980 and AFL94_RS10475 and AFL94_RS16400.
- (S)-3-Hydroxydodecanoyl-CoA ⇌ H2O + (2E)-Dodecenoyl-CoA in the cytosol. (S)-3-Hydroxydodecanoyl-CoA hydro-lyase (EC 4.2.1.17, 4.2.1.74), encoded by AFL94_RS12590 and AFL94_RS12465 and AFL94_RS16980 and AFL94_RS10475 and AFL94_RS16400.
- NAD + (S)-3-Hydroxytetradecanoyl-CoA ⇌ NADH + H+ + 3-Oxotetradecanoyl-CoA in the cytosol. (S)-3-Hydroxytetradecanoyl-CoA:NAD+ oxidoreductase (EC 1.1.1.211, 1.1.1.35), encoded by AFL94_RS02825 and AFL94_RS10475 and AFL94_RS09355 and AFL94_RS01855.
- Acetyl-CoA + Lauroyl-CoA ⇌ CoA + 3-Oxotetradecanoyl-CoA in the cytosol. Lauroyl-CoA:acetyl-CoA C-acyltransferase (EC 2.3.1.16), encoded by AFL94_RS16440 and AFL94_RS08080 and AFL94_RS14580 and AFL94_RS16385 and AFL94_RS07510 and AFL94_RS12595 and AFL94_RS01990 and AFL94_RS17135 and AFL94_RS10470 and AFL94_RS17555 and AFL94_RS09865.
- (S)-3-Hydroxyhexadecanoyl-CoA ⇌ H2O + (2E)-Hexadecenoyl-CoA in the cytosol. (S)-3-Hydroxyhexadecanoyl-CoA hydro-lyase (EC 4.2.1.17, 4.2.1.74), encoded by AFL94_RS12590 and AFL94_RS12465 and AFL94_RS16980 and AFL94_RS10475 and AFL94_RS16400.
- NAD + (S)-Hydroxydecanoyl-CoA ⇌ NADH + H+ + 3-Oxodecanoyl-CoA in the cytosol. (S)-Hydroxydecanoyl-CoA:NAD+ oxidoreductase (EC 1.1.1.211, 1.1.1.35), encoded by AFL94_RS02825 and AFL94_RS10475 and AFL94_RS09355 and AFL94_RS01855.
- Acetyl-CoA + Octanoyl-CoA ⇌ CoA + 3-Oxodecanoyl-CoA in the cytosol. Octanoyl-CoA:acetyl-CoA C-acyltransferase (EC 2.3.1.16), encoded by AFL94_RS16440 and AFL94_RS08080 and AFL94_RS14580 and AFL94_RS16385 and AFL94_RS07510 and AFL94_RS12595 and AFL94_RS01990 and AFL94_RS17135 and AFL94_RS10470 and AFL94_RS17555 and AFL94_RS09865.
- (S)-Hydroxyoctanoyl-CoA ⇌ H2O + (2E)-Octenoyl-CoA in the cytosol. (S)-Hydroxyoctanoyl-CoA hydro-lyase (EC 4.2.1.17, 4.2.1.74), encoded by AFL94_RS12590 and AFL94_RS12465 and AFL94_RS16980 and AFL94_RS10475 and AFL94_RS16400.
- Acetyl-CoA + Decanoyl-CoA ⇌ CoA + 3-Oxododecanoyl-CoA in the cytosol. Decanoyl-CoA:acetyl-CoA C-acyltransferase (EC 2.3.1.16), encoded by AFL94_RS16440 and AFL94_RS14580 and AFL94_RS08080 and AFL94_RS16385 and AFL94_RS07510 and AFL94_RS01990 and AFL94_RS12595 and AFL94_RS17135 and AFL94_RS10470 and AFL94_RS17555 and AFL94_RS09865.
- NAD + (S)-3-Hydroxydodecanoyl-CoA ⇌ NADH + H+ + 3-Oxododecanoyl-CoA in the cytosol. (S)-3-Hydroxydodecanoyl-CoA:NAD+ oxidoreductase (EC 1.1.1.211, 1.1.1.35), encoded by AFL94_RS02825 and AFL94_RS10475 and AFL94_RS09355 and AFL94_RS01855.
- NAD + (S)-Hydroxyhexanoyl-CoA ⇌ NADH + H+ + 3-Oxohexanoyl-CoA in the cytosol. (S)-Hydroxyhexanoyl-CoA:NAD+ oxidoreductase (EC 1.1.1.211, 1.1.1.35), encoded by AFL94_RS02825 and AFL94_RS10475 and AFL94_RS09355 and AFL94_RS01855.
- Acetyl-CoA + Butyryl-CoA ⇌ CoA + 3-Oxohexanoyl-CoA in the cytosol. butanoyl-CoA:acetyl-CoA C-butanoyltransferase (EC 2.3.1.16, 2.3.1.9), encoded by (AFL94_RS16440 and AFL94_RS08080 and AFL94_RS14580 and AFL94_RS16385 and AFL94_RS07510 and AFL94_RS01990 and AFL94_RS12595 and AFL94_RS17135 and AFL94_RS10470 and AFL94_RS17555 and AFL94_RS09865) or (AFL94_RS16440 and AFL94_RS14580 and AFL94_RS08080 and AFL94_RS16385 and AFL94_RS07510 and AFL94_RS12595 and AFL94_RS01990 and AFL94_RS17135 and AFL94_RS17555 and AFL94_RS09865).
- (S)-3-Hydroxytetradecanoyl-CoA ⇌ H2O + (2E)-Tetradecenoyl-CoA in the cytosol. (S)-3-Hydroxytetradecanoyl-CoA hydro-lyase (EC 4.2.1.17, 4.2.1.74), encoded by AFL94_RS12590 and AFL94_RS12465 and AFL94_RS16980 and AFL94_RS10475 and AFL94_RS16400.
- (S)-Hydroxyhexanoyl-CoA → H2O + (2E)-Hexenoyl-CoA in the cytosol. (S)-Hydroxyhexanoyl-CoA hydro-lyase (EC 4.2.1.-, 4.2.1.17, 4.2.1.74), no gene assigned.